Valine, leucine and isoleucine degradation in Actinomyces israelii
Subsystem of 1659.4 (emmamglass/PATHGENN), a genome-scale metabolic model of Actinomyces israelii. It holds 9 reactions and 7 genes.
The model file names no subsystems; reactions are grouped by the subsystem or pathway that their identifiers have in BiGG, VMH, KEGG or MetaCyc, so a group may be only a fragment of its pathway.
Gene identifiers with a prefix, such as air:NCTC12972_00413, appear to be sequence matches in KEGG and can belong to other species.

1. Valine Transaminase, EC 2.6.1.42, 2.6.1.6
   2-Oxoglutarate + L-Valine ⇌ L-Glutamate + 3-Methyl-2-oxobutanoate  (cytosol)
   Genes: air:NCTC12972_00413

2. Isoleucine Transaminase, EC 2.6.1.42
   L-Isoleucine + 2-Oxoglutarate ⇌ 3MOP + L-Glutamate  (cytosol)
   Genes: air:NCTC12972_00413

3. BRANCHED-CHAINAMINOTRANSFERLEU-RXN, EC 2.6.1.42, 2.6.1.6, 2.6.1.67
   L-Leucine + 2-Oxoglutarate ⇌ 4MOP + L-Glutamate  (cytosol)
   Genes: air:NCTC12972_00413

4. (S)-3-Hydroxyisobutyryl-CoA hydro-lyase, EC 4.2.1.17
   Methacrylyl-CoA + H2O ⇌ (S)-3-Hydroxyisobutyryl-CoA  (cytosol)
   Genes: dex:HWD60_13890

5. Unsaturated Acyl-Coa Hydratase, EC 4.2.1.17
   2-methyl-3-hydroxy-butyryl-CoA ⇌ Tiglyl-CoA + H2O  (cytosol)
   Genes: dex:HWD60_13890

6. Methylmalonate-Semialdehyde Dehydrogenase (Acylating), EC 1.2.1.27
   (2S)-2-methyl-3-oxopropanoate + NAD + CoA ⇌ NADH + CO2 + Propionyl-CoA  (cytosol)
   Genes: air:NCTC12972_01354

7. Propionyl-Coa Carboxylase, EC 6.4.1.3
   Propionyl-CoA + ATP + H2CO3 → D-methylmalonyl-CoA + ADP + Phosphate + H+  (cytosol)
   Genes: air:NCTC12972_00818 or air:NCTC12972_00817 or ssyi:EKG83_24465

8. Isovaleryl-Coa Dehydrogenase, EC 1.3.8.4, 1.3.99.10, 1.3.99.3
   Isovaleryl-CoA + FAD ⇌ FADH2 + Dimethylacryloyl-CoA  (cytosol)
   Genes: boz:DBV39_08730

9. Enoyl-Coa Hydratase, 3-Hydroxyisovaleryl-Coa Forming, EC 4.2.1.17
   Dimethylacryloyl-CoA + H2O ⇌ 3-Hydroxyisovaleryl-CoA  (cytosol)
   Genes: dex:HWD60_13890

Genes: air:NCTC12972_00413, air:NCTC12972_00818, air:NCTC12972_00817, ssyi:EKG83_24465, dex:HWD60_13890, air:NCTC12972_01354, boz:DBV39_08730